One subsystem of rk_E_siliculosus (natJimenez/eukaryo_methods), a genome-scale metabolic model of an organism or community that the file does not name: 22 reactions and 31 genes.
The model file names no subsystems; reactions are grouped by the subsystem or pathway that their identifiers have in BiGG, VMH, KEGG or MetaCyc, so a group may be only a fragment of its pathway.

1. L-tryptophan:oxygen 2,3-oxidoreductase (decyclizing), EC 1.13.11.11, 1.13.11.52
   Oxygen + L-Tryptophan <=> L-Formylkynurenine  (system)
   Genes: CBN76840.1
   Rhea 24539; KEGG R00678
   Note: Included by getKEGGModelForOrganism (using HMMs)

2. L-tryptophan decarboxy-lyase, EC 4.1.1.28, 4.1.1.105
   L-Tryptophan <=> CO2 + Tryptamine  (system)
   Genes: CBN75443.1
   Rhea 30342; KEGG R00685
   Note: Included by getKEGGModelForOrganism (using HMMs)

3. 2-oxoadipate dehydrogenase complex, EC 1.2.4.2, 1.8.1.4, 2.3.1.61
   NAD+ + CoA + 2-Oxoadipate <=> NADH + CO2 + H+ + Glutaryl-CoA  (system)
   Genes: CBJ29533.1 or CBN76663.1 or CBN79667.1 or CBN78780.1 or CBJ28323.1 or CBJ29397.1 or CBJ28536.1 or CBJ27482.1
   Rhea 30798; KEGG R01933
   Note: Included by getKEGGModelForOrganism (using HMMs)

4. L-kynurenine:2-oxoglutarate aminotransferase, EC 2.6.1.7
   2-Oxoglutarate + L-Kynurenine <=> L-Glutamate + 4-(2-Aminophenyl)-2,4-dioxobutanoate  (system)
   Genes: CBN74154.1 or CBJ48382.1
   Rhea 20967; KEGG R01956
   Note: Included by getKEGGModelForOrganism (using HMMs)

5. L-Kynurenine,NADPH:oxygen oxidoreductase (3-hydroxylating), EC 1.14.13.9
   NADPH + Oxygen + H+ + L-Kynurenine <=> H2O + NADP+ + 3-Hydroxy-L-kynurenine  (system)
   Genes: CBJ30696.1 or CBJ26418.1
   Rhea 20548; KEGG R01960
   Note: Included by getKEGGModelForOrganism (using HMMs)

6. 3-hydroxy-L-kynurenine:2-oxoglutarate aminotransferase, EC 2.6.1.7
   2-Oxoglutarate + 3-Hydroxy-L-kynurenine => L-Glutamate + 4-(2-Amino-3-hydroxyphenyl)-2,4-dioxobutanoate  (system)
   Genes: CBN74154.1 or CBJ48382.1
   Rhea 65891; KEGG R04171
   Note: Included by getKEGGModelForOrganism (using HMMs)

7. MNXR191236, EC 1.11.1.6, 1.11.1.21
   4 Oxygen + 2 3-Hydroxyanthranilate <=> 2 Hydrogen peroxide + 2 H+ + 2 Superoxide + Cinnavalininate  (system)
   Genes: CBN74802.1 or CBJ27616.1 or CBJ33965.1 or CBJ33789.1 or CBJ27732.1 or CBJ33786.1 or CBJ26817.1 or CBJ31525.1 or CBJ33787.1
   KEGG R02670
   Note: Included by getKEGGModelForOrganism (using HMMs)

8. MNXR107656, EC 2.1.1.-
   S-Adenosyl-L-methionine + 3-Hydroxyanthranilate => S-Adenosyl-L-homocysteine + 3-Methoxyanthranilate  (system)
   Genes: CBJ33374.1
   KEGG R02671
   Note: Included by getKEGGModelForOrganism (using HMMs)

9. Indole-3-acetaldehyde:NAD+ oxidoreductase, EC 1.2.1.3
   H2O + NAD+ + Indole-3-acetaldehyde <=> NADH + H+ + Indole-3-acetate  (system)
   Genes: CBJ33263.1 or CBJ26967.1
   Rhea 30870; KEGG R02678
   Note: Included by getKEGGModelForOrganism (using HMMs)

10. indole-3-acetaldehyde:oxygen oxidoreductase, EC 1.2.3.7
   H2O + Oxygen + Indole-3-acetaldehyde <=> Hydrogen peroxide + Indole-3-acetate  (system)
   Genes: CBJ27195.1 or CBJ27196.1
   Rhea 16280; KEGG R02681
   Note: Included by getKEGGModelForOrganism (using HMMs)

11. Indole-3-acetamide amidohydrolase, EC 3.5.1.4, 3.5.1.-
   H2O + (Indol-3-yl)acetamide <=> Ammonia + Indole-3-acetate  (system)
   Genes: CBJ32713.1
   Rhea 34374; KEGG R03096
   Note: Included by getKEGGModelForOrganism (using HMMs)

12. 5-Hydroxy-L-tryptophan decarboxy-lyase, EC 4.1.1.28
   5-Hydroxy-L-tryptophan <=> CO2 + Serotonin  (system)
   Genes: CBN75443.1
   Rhea 18536; KEGG R02701
   Note: Included by getKEGGModelForOrganism (using HMMs)

13. 5-hydroxytryptamine:oxygen 2,3-dioxygenase (indole-decyclizing), EC 1.13.11.52
   Oxygen + Serotonin => Formyl-5-hydroxykynurenamine  (system)
   Genes: CBN76840.1
   KEGG R02909
   Note: Included by getKEGGModelForOrganism (using HMMs)

14. serotonin O-methyltransferase, EC 2.1.1.-
   5-Methyltetrahydrofolate + Serotonin => Tetrahydrofolate + 5-Methoxytryptamine  (system)
   Genes: CBJ33374.1
   KEGG R02912
   Note: Included by getKEGGModelForOrganism (using HMMs)

15. 5-hydroxy-L-tryptophan:oxygen 2,3-dioxygenase (indole-decyclizing), EC 1.13.11.52
   Oxygen + 5-Hydroxy-L-tryptophan <=> 5-Hydroxy-N-formylkynurenine  (system)
   Genes: CBN76840.1
   KEGG R02702
   Note: Included by getKEGGModelForOrganism (using HMMs)

16. melatonin:oxygen 2,3-dioxygenase (indole-decyclizing), EC 1.13.11.52
   Oxygen + Melatonin => Formyl-N-acetyl-5-methoxykynurenamine  (system)
   Genes: CBN76840.1
   KEGG R03628
   Note: Included by getKEGGModelForOrganism (using HMMs)

17. melatonin,NADPH---hemoprotein reductase:oxygen oxidoreductase, EC 1.14.14.1
   Oxygen + Melatonin + [Reduced NADPH---hemoprotein reductase] => H2O + [Oxidized NADPH---hemoprotein reductase] + 6-Hydroxymelatonin  (system)
   Genes: CBN76653.1 or CBN76652.1
   KEGG R03629
   Note: Included by getKEGGModelForOrganism (using HMMs)

18. 2-Aminomuconate semialdehyde:NAD+ 6-oxidoreductase, EC 1.2.1.32
   H2O + NAD+ + 2-Aminomuconate semialdehyde <=> NADH + H+ + 2-Aminomuconate  (system)
   Genes: CBJ26967.1
   Rhea 14472; KEGG R03889
   Note: Included by getKEGGModelForOrganism (using HMMs)

19. MNXR108553, EC 2.1.1.-
   S-Adenosyl-L-methionine + Xanthurenic acid => S-Adenosyl-L-homocysteine + 8-Methoxykynurenate  (system)
   Genes: CBJ33374.1
   KEGG R03955
   Note: Included by getKEGGModelForOrganism (using HMMs)

20. 5-Hydroxyindoleacetaldehyde:NAD+ oxidoreductase, EC 1.2.1.3
   H2O + NAD+ + 5-Hydroxyindoleacetaldehyde <=> NADH + H+ + 5-Hydroxyindoleacetate  (system)
   Genes: CBJ33263.1 or CBJ26967.1
   Rhea 31218; KEGG R04903
   Note: Included by getKEGGModelForOrganism (using HMMs)

21. 5-hydroxyindoleacetaldehyde:oxygen oxidoreductase, EC 1.2.3.1
   H2O + Oxygen + 5-Hydroxyindoleacetaldehyde <=> Hydrogen peroxide + 5-Hydroxyindoleacetate  (system)
   Genes: CBJ27195.1 or CBJ27196.1
   KEGG R04904
   Note: Included by getKEGGModelForOrganism (using HMMs)

22. 5-Hydroxykynurenamine decarboxy-lyase, EC 4.1.1.28
   CO2 + 5-Hydroxykynurenamine <=> 5-Hydroxykynurenine  (system)
   Genes: CBN75443.1
   Rhea 31222; KEGG R04909
   Note: Included by getKEGGModelForOrganism (using HMMs)

Genes: CBN76840.1, CBN75443.1, CBJ29533.1, CBN76663.1, CBN79667.1, CBN78780.1, CBJ28323.1, CBJ29397.1, CBJ28536.1, CBJ27482.1, CBN74154.1, CBJ48382.1, CBJ30696.1, CBJ26418.1, CBN74802.1, CBJ27616.1, CBJ33965.1, CBJ33789.1, CBJ27732.1, CBJ33786.1, CBJ26817.1, CBJ31525.1, CBJ33787.1, CBJ33374.1, CBJ33263.1, CBJ26967.1, CBJ27195.1, CBJ27196.1, CBJ32713.1, CBN76653.1, CBN76652.1

Subsystem: Tryptophan metabolism